Peptidoglycan biosynthesis in Streptococcus agalactiae NEM316
Subsystem of 211110.3 (emmamglass/PATHGENN), a genome-scale metabolic model of Streptococcus agalactiae NEM316. It holds 11 reactions and 22 genes.
The model file names no subsystems; reactions are grouped by the subsystem or pathway that their identifiers have in BiGG, VMH, KEGG or MetaCyc, so a group may be only a fragment of its pathway.
Gene identifiers with a prefix, such as dps:DP2417, appear to be sequence matches in KEGG and can belong to other species.

1. [Poly-N-Acetyl-D-Glucosaminyl-(1->4)-(N-Acetyl-D-Muramoylpentapeptide)]-Diphosphoundecaprenol:[N-Acetyl-D-Glucosaminyl-(1->4)-N-Acetyl-D-Muramoylpentapeptide]-Diphosphoundecaprenol Polysaccharidetransferase (rxn06718_c), EC 2.4.1.129
   Bactoprenyl diphosphate -> Undecaprenyl-diphospho-N-acetylmuramoyl--N-acetylglucosamine-L-ala-D-glu-meso-2-6-diaminopimeloyl-D-ala-D-ala  (cytosol)
   Genes: dps:DP2417 or dol:Dole_0908 or ccg:CCASEI_00800 or cpy:Cphy_1337 or aci:ACIAD2234 or aer:AERYTH_16515

2. Udp-N-Acetyl-D-Glucosamine:Undecaprenyl-Diphospho-N-Acetylmuramoyl-L-Alanyl-Gamma-D-Glutamyl-Meso-2,6-Diaminopimeloyl-D-Alanyl-D-Alanine 4-Beta-N-Acetylglucosaminlytransferase (rxn03408_c), EC 2.4.1.227
   Undecaprenyl-diphospho-N-acetylmuramoyl-L-alanyl-D-glutamyl-meso-2-6-diaminopimeloyl-D-alanyl-D-alanine + UDP-N-acetylglucosamine <-> Undecaprenyl-diphospho-N-acetylmuramoyl--N-acetylglucosamine-L-ala-D-glu-meso-2-6-diaminopimeloyl-D-ala-D-ala + UDP  (cytosol)
   Genes: sag:SAG0476

3. Undecaprenyl-diphosphate phosphohydrolase (rxn03901_c), EC 3.6.1.27
   Bactoprenyl diphosphate + H2O -> Phosphate + 2 H+ + Undecaprenylphosphate  (cytosol)
   Genes: psed:DM292_00360 or san:gbs1472 or sag:SAG0138 or pdm:ADU72_1876

4. Udpmurac(Oyl-L-Ala-D-Gamma-Glu-L-Lys-D-Ala-D-Ala):Undecaprenyl-Phosphate Phospho-N-Acetylmuramoyl-Pentapeptide-Transferase (rxn03903_c), EC 2.7.8.13
   UDPMurAc(oyl-L-Ala-D-gamma-Glu-L-Lys-D-Ala-D-Ala) + Undecaprenylphosphate <-> MurAc(oyl-L-Ala-D-gamma-Glu-L-Lys-D-Ala-D-Ala)-diphospho- undecaprenol + UMP  (cytosol)
   Genes: sag:SAG0288

5. Udp-N-Acetylmuramoyl-L-Alanyl-Gamma-D-Glutamyl-Meso-2,6-Diaminopimeloyl-D-Alanyl-D-Alanine:Undecaprenyl-Phosphate Phospho-N-Acetylmuramoyl-Pentapeptide-Transferase (rxn03904_c), EC 2.7.8.13
   Undecaprenylphosphate + UDP-N-acetylmuramoyl-L-alanyl-D-glutamyl-6-carboxy-L-lysyl-D-alanyl- D-alanine <-> Undecaprenyl-diphospho-N-acetylmuramoyl-L-alanyl-D-glutamyl-meso-2-6-diaminopimeloyl-D-alanyl-D-alanine + UMP  (cytosol)
   Genes: sag:SAG0288

6. Udp-N-Acetyl-D-Glucosamine:N-Acetyl-Alpha-D-Muramyl(Oyl-L-Ala-Gamma-D-Glu-L-Lys-D-Ala-D-Ala)-Diphosphoundecaprenol 4-Beta-N-Acetylglucosaminlytransferase (rxn03933_c), EC 2.4.1.227
   UDP-N-acetylglucosamine + MurAc(oyl-L-Ala-D-gamma-Glu-L-Lys-D-Ala-D-Ala)-diphospho- undecaprenol <-> UDP + Undecaprenyl-diphospho-N-acetylmuramoyl-(N-acetylglucosamine)-L-alanyl-gamma-D-glutamyl-L-lysyl-D-alanyl-D-alanine  (cytosol)
   Genes: sag:SAG0476

7. L-alanyl-tRNA:undecaprenyl-diphospho-N-acetylmuramoyl-(N-acetylglucosamine)-L-alanyl-gamma-D-glutamyl-L-lysyl-D-alanyl-D-alanine N6-alanyltransferase (rxn13996_c), EC 2.3.2.10
   Undecaprenyl-diphospho-N-acetylmuramoyl-(N-acetylglucosamine)-L-alanyl-gamma-D-glutamyl-L-lysyl-D-alanyl-D-alanine + L-Alanyl-tRNA <-> Undecaprenyl-diphospho-N-acetylmuramoyl-(N-acetylglucosamine)-L-alanyl-gamma-D-glutamyl-L-lysyl-(L-alanyl)-D-alanyl-D-alanine + tRNA(Ala) + H+  (cytosol)
   Genes: sag:SAG0510 or sag:SAG0509

8. L-alanyl-tRNA:undecaprenyl-diphospho-N-acetylmuramoyl-(N-acetylglucosamine)-L-alanyl-gamma-D-glutamyl-L-lysyl-(L-alanyl)-D-alanyl-D-alanine alanyltransferase (rxn14219_c), EC 2.3.2.-
   L-Alanyl-tRNA + Undecaprenyl-diphospho-N-acetylmuramoyl-(N-acetylglucosamine)-L-alanyl-gamma-D-glutamyl-L-lysyl-(L-alanyl)-D-alanyl-D-alanine <-> Undecaprenyl-diphospho-N-acetylmuramoyl-(N-acetylglucosamine)-L-alanyl-gamma-D-glutamyl-L-lysyl-(L-alanyl-L-alanyl)-D-alanyl-D-alanine + H+ + tRNA(Ala)  (cytosol)
   Genes: san:gbs0554 or san:gbs1419

9. ATP:undecaprenol phosphotransferase (rxn03900_c), EC 2.7.1.66
   Undecaprenol + ATP -> ADP + H+ + Undecaprenylphosphate  (cytosol)
   Genes: san:gbs1561

10. Udp-N-Acetylmuramoyl-L-Alanyl-D-Glutamate:L-Lysine Gamma-Ligase (Adp-Forming) (rxn02009_c), EC 6.3.2.7
   ATP + L-Lysine + UDP-N-acetylmuramoyl-L-alanyl-D-glutamate -> UDP-N-acetylmuramoyl-L-alanyl-D-glutamyl-L-lysine + ADP + Phosphate + H+  (cytosol)
   Genes: san:gbs1461

11. Udp-N-Acetylmuramoyl-L-Alanyl-D-Glutamyl-L-Lysine:Alanyl-D-Alanine Ligase (Adp-Forming) (rxn03140_c), EC 6.3.2.10
   UDP-N-acetylmuramoyl-L-alanyl-D-glutamyl-L-lysine + ATP + Ala-Ala <-> UDP-N-acetylmuramoyl-L-alanyl-D-glutamyl-L-lysyl-D-alanyl-D-alanine + ADP + Phosphate + H+  (cytosol)
   Genes: hmo:HM1_1592 or halk:CUU95_12670 or slac:SKTS_14590 or sag:SAG0768

Genes: sag:SAG0510, sag:SAG0509, hmo:HM1_1592, halk:CUU95_12670, slac:SKTS_14590, sag:SAG0768, dps:DP2417, dol:Dole_0908, ccg:CCASEI_00800, cpy:Cphy_1337, aci:ACIAD2234, aer:AERYTH_16515, san:gbs0554, san:gbs1419, psed:DM292_00360, san:gbs1472, sag:SAG0138, pdm:ADU72_1876, san:gbs1561, san:gbs1461, sag:SAG0288, sag:SAG0476